Cardiolipin Biosynthesis CL(i-14:0/17:0/i-20:0/i-22:0) (SMP0237572, PW239318)

Organism: Homo sapiens
Category: Metabolite Pathway / Metabolic

Description
Cardiolipin (CL) is an important component of the inner mitochondrial membrane where it constitutes about 20% of the total lipid composition. It is essential for the optimal function of numerous enzymes that are involved in mitochondrial energy metabolism (Wikipedia). Cardiolipin biosynthesis occurs mainly in the mitochondria, but there also exists an alternative synthesis route for CDP-diacylglycerol that takes place in the endoplasmic reticulum. This second route may supplement this pathway. All membrane-localized enzymes are coloured dark green in the image. First, dihydroxyacetone phosphate (or glycerone phosphate) from glycolysis is used by the cytosolic enzyme glycerol-3-phosphate dehydrogenase [NAD(+)] to synthesize sn-glycerol 3-phosphate. Second, the mitochondrial outer membrane enzyme glycerol-3-phosphate acyltransferase esterifies an acyl-group to the sn-1 position of sn-glycerol 3-phosphate to form 1-acyl-sn-glycerol 3-phosphate (lysophosphatidic acid or LPA). Third, the enzyme 1-acyl-sn-glycerol-3-phosphate acyltransferase converts LPA into phosphatidic acid (PA or 1,2-diacyl-sn-glycerol 3-phosphate) by esterifying an acyl-group to the sn-2 position of the glycerol backbone. PA is then transferred to the inner mitochondrial membrane to continue cardiolipin synthesis. Fourth, magnesium-dependent phosphatidate cytidylyltransferase catalyzes the conversion of PA into CDP-diacylglycerol. Fifth, CDP-diacylglycerol--glycerol-3-phosphate 3-phosphatidyltransferase synthesizes phosphatidylglycerophosphate (PGP). Sixth, phosphatidylglycerophosphatase and protein-tyrosine phosphatase dephosphorylates PGP to form phosphatidylglycerol (PG). Last, cardiolipin synthase catalyzes the synthesis of cardiolipin by transferring a phosphatidyl group from a second CDP-diacylglycerol to PG. It requires a divalent metal cation cofactor.

Proteins
Glycerol-3-phosphate dehydrogenase [NAD(+)], cytoplasmic (GPD1, P21695); 1-Acyl-sn-glycerol-3-phosphate acyltransferase epsilon (AGPAT5, Q9NUQ2); Phosphatidate cytidylyltransferase 2 (CDS2, O95674); CDP-diacylglycerol--glycerol-3-phosphate 3-phosphatidyltransferase, mitochondrial (PGS1, Q32NB8); Phosphatidylglycerophosphatase and protein-tyrosine phosphatase 1 (PTPMT1, Q8WUK0); Cardiolipin synthase (CRLS1, Q9UJA2); Glycerol-3-phosphate acyltransferase

Genes in the diagram
GPAM

Metabolites
CDP-DG(i-20:0/i-22:0); Coenzyme A; Cytidine monophosphate; Cytidine triphosphate; Dihydroxyacetone phosphate; Glycerol 3-phosphate; Heptadecanoyl-CoA; Hydrogen Ion; Isotetradecanoyl-CoA; LysoPA(i-14:0/0:0); NAD; NADH; PG(16:0/16:0); Phosphate; Pyrophosphate; Water

Reactions among these elements
1. Dihydroxyacetone phosphate + NADH => Glycerol 3-phosphate + NAD; catalysed by Glycerol-3-phosphate dehydrogenase [NAD(+)], cytoplasmic (GPD1)
2. Isotetradecanoyl-CoA + Glycerol 3-phosphate => Coenzyme A + LysoPA(i-14:0/0:0); catalysed by Glycerol-3-phosphate acyltransferase (GPAM)

References
PMID 16678169, PMID 21173190, PMID 22409430, PMID 16460752, PMID 24549054, PMID 7772607, PMID 14702039, PMID 17974005